Fructose and mannose metabolism in Bifidobacterium adolescentis (strain ATCC 15703 / DSM 20083 / NCTC 11814 / E194a)
Subsystem of Path2Models BMID000000141981, a genome-scale metabolic model of Bifidobacterium adolescentis (strain ATCC 15703 / DSM 20083 / NCTC 11814 / E194a). It holds 5 reactions and 7 genes.
The model assigns no subsystems; reactions are grouped by the KEGG pathway of their KEGG reaction, so a group may be only a fragment of its pathway. Arrows are two-way because the pipeline did not curate directions.

1. D-fructose-1,6-bisphosphate D-glyceraldehyde-3-phosphate-lyase (glycerone-phosphate-forming) (MNXR2184_i), EC 4.1.2.13
   D-fructofuranose 1,6-bisphosphate(4-) ⇌ D-glyceraldehyde 3-phosphate + glycerone phosphate  (intracellular)
   Genes: fbaA or MetaCyc_GHPT_71_MONOMER

2. D-glyceraldehyde-3-phosphate aldose-ketose-isomerase (MNXR5115_i), EC 5.3.1.1
   glycerone phosphate ⇌ D-glyceraldehyde 3-phosphate  (intracellular)
   Genes: tpiA or MetaCyc_GHPT_877_MONOMER

3. D-Fructose 1-phosphate D-glyceraldehyde-3-phosphate-lyase (MNXR2185_i), EC 4.1.2.13
   D-glyceraldehyde + glycerone phosphate ⇌ D-fructofuranose 1-phosphate(2-)  (intracellular)
   Genes: fbaA or MetaCyc_GHPT_71_MONOMER

4. alpha-D-Glucose aldose-ketose-isomerase (MNXR59201_i), EC 5.3.1.5
   alpha-D-glucose ⇌ beta-D-fructofuranose  (intracellular)
   Genes: xylA

5. ATP:D-fructose 6-phosphotransferase (MNXR35952_i), EC 2.7.1.1, 2.7.1.4
   H(+) + ADP + beta-D-fructofuranose 6-phosphate(2-) ⇌ beta-D-fructofuranose + ATP  (intracellular)
   Genes: BAD_RS05820 or MetaCyc_GHPT_1143_MONOMER

Genes: fbaA, MetaCyc_GHPT_71_MONOMER, tpiA, MetaCyc_GHPT_877_MONOMER, xylA, BAD_RS05820, MetaCyc_GHPT_1143_MONOMER